One subsystem of Rhodosporidium toruloides-GEM_v1.3.0 (SysBioChalmers/MESBcourse), a genome-scale metabolic model of Rhodotorula toruloides NP11: 19 reactions and 11 genes.
The model file names no subsystems; reactions are grouped by the subsystem or pathway that their identifiers have in BiGG, VMH, KEGG or MetaCyc, so a group may be only a fragment of its pathway.

- 0.723411 prot_M7X4Z9 [cytoplasm] + ATP [mitochondrion] + L-methionine [mitochondrion] + tRNA(Met) [mitochondrion] => AMP [mitochondrion] + diphosphate [mitochondrion] + Met-tRNA(Met) [mitochondrion]. methionyl-tRNA synthetase (EC 6.1.1.10), encoded by RHTO_03139. KEGG R03659; MetaNetX MNXR101488;MNXR125385. Included by getModelFromHomology
- 0.493681 prot_M7WG58 + ATP + H+ + sulphate => 5'-adenylyl sulfate + diphosphate in the cytoplasm. sulfate adenylyltransferase (EC 2.7.7.4), encoded by RHTO_04408. Rhea 18133; KEGG R00529; MetaNetX MNXR104240. Included by getModelFromHomology
- 0.30317 prot_M7XD79 + 0.102044 prot_M7XII3 + H+ + NADPH + TRX1 disulphide => NADP(+) + TRX1 in the cytoplasm. thioredoxin reductase (NADPH) (EC 1.8.1.9), encoded by RHTO_06693 and RHTO_03771. KEGG R02016; MetaNetX MNXR104766. Included by getModelFromHomology
- 0.30317 prot_M7XD79 + H+ + NADPH + TRX1 disulphide => NADP(+) + TRX1 in the cytoplasm. thioredoxin reductase (NADPH) (EC 1.8.1.9), encoded by RHTO_06693. KEGG R02016; MetaNetX MNXR104766. Included by getModelFromHomology
- 0.30317 prot_M7XD79 [cytoplasm] + 0.118719 prot_M7XG92 [cytoplasm] + H+ [mitochondrion] + NADPH [mitochondrion] + TRX1 disulphide [mitochondrion] => NADP(+) [mitochondrion] + TRX1 [mitochondrion]. thioredoxin reductase (NADPH) (EC 1.8.1.7, 1.8.1.9), encoded by RHTO_05321 and RHTO_06693. KEGG R02016; MetaNetX MNXR104766. Included by getModelFromHomology
- 0.0165747 prot_M7X4W9 [cytoplasm] + 0.00439259 prot_M7XG92 [cytoplasm] + H+ [mitochondrion] + NADPH [mitochondrion] + TRX1 disulphide [mitochondrion] => NADP(+) [mitochondrion] + TRX1 [mitochondrion]. thioredoxin reductase (NADPH) (EC 1.8.1.7, 1.8.1.9), encoded by RHTO_05321 and RHTO_03104. KEGG R02016; MetaNetX MNXR104766. Included by getModelFromHomology
- 53.0512 prot_M7WXM9 + 5-methyltetrahydropteroyltri-L-glutamic acid + L-homocysteine => L-methionine + tetrahydropteroyltri-L-glutamic acid in the cytoplasm. 5-methyltetrahydropteroyltriglutamate-homocysteine S-methyltransferase (EC 2.1.1.14), encoded by RHTO_07691. Rhea 21196; KEGG R04405; MetaNetX MNXR101555;MNXR138611. Included by getModelFromHomology
- 0.882089 prot_M7XJX2 + ATP + L-methionine + tRNA(Met) => AMP + diphosphate + Met-tRNA(Met) in the cytoplasm. methionyl-tRNA synthetase (EC 6.1.1.10), encoded by RHTO_06168. KEGG R03659; MetaNetX MNXR101488;MNXR125385. Included by getModelFromHomology
- 0.175344 prot_M7WT61 + H2O + L-cystathionine => ammonium + L-homocysteine + pyruvate in the cytoplasm. cystathionine b-lyase (EC 4.4.1.8), encoded by RHTO_02122. Rhea 13965; KEGG R01286; MetaNetX MNXR132627;MNXR138161;MNXR141666. Included by getModelFromHomology
- 53.0512 prot_M7WXM9 + 5-methyltetrahydrofolate + L-homocysteine => H+ + L-methionine + THF in the cytoplasm. methionine synthase (EC 2.1.1.14), encoded by RHTO_07691. Rhea 11172; KEGG R00946; MetaNetX MNXR138591;MNXR139019;MNXR141853. Included by getModelFromHomology
- 1.92059 prot_M7WUV4 + H2O + L-cystathionine => 2-oxobutanoate + ammonium + L-cysteine in the cytoplasm. cystathionine g-lyase (EC 4.4.1.1), encoded by RHTO_01498. Rhea 14005; KEGG R01001; MetaNetX MNXR97012;MNXR134246. Included by getModelFromHomology
- 0.1918 prot_M7WWQ2 + L-cysteine + O-acetyl-L-homoserine => acetate + H+ + L-cystathionine in the cytoplasm. cystathionine gamma-synthase (EC 2.5.1.48), encoded by RHTO_00815. Rhea 30931; KEGG R03217; MetaNetX MNXR95637;MNXR134353. Included by getModelFromHomology
- 0.175344 prot_M7WT61 + H2O + L-cystathionine => 2-oxobutanoate + ammonium + L-cysteine in the cytoplasm. cystathionine g-lyase (EC 4.4.1.1), encoded by RHTO_02122. Rhea 14005; KEGG R01001; MetaNetX MNXR97012;MNXR134246. Included by getModelFromHomology
- 34.6385 prot_M7WWQ2 + L-cysteine + O-succinyl-L-homoserine => H+ + L-cystathionine + succinate in the cytoplasm. O-succinylhomoserine lyase (L-cysteine) (EC 4.4.1.1), encoded by RHTO_00815. Rhea 20397; KEGG R03260;R02508; MetaNetX MNXR104380;MNXR107552. Included by getModelFromHomology
- 3.09437 prot_M7WWQ2 + H+ + L-cystathionine + succinate => L-cysteine + O-succinyl-L-homoserine in the cytoplasm. O-succinylhomoserine lyase (L-cysteine) (reversible) (EC 4.4.1.1), encoded by RHTO_00815. Rhea 20397; KEGG R03260;R02508; MetaNetX MNXR104380;MNXR107552. Included by getModelFromHomology
- 21.4992 prot_M7WUV4 + L-cysteine + O-succinyl-L-homoserine => H+ + L-cystathionine + succinate in the cytoplasm. O-succinylhomoserine lyase (L-cysteine) (EC 4.4.1.1), encoded by RHTO_01498. Rhea 20397; KEGG R03260;R02508; MetaNetX MNXR104380;MNXR107552. Included by getModelFromHomology
- 1.92059 prot_M7WUV4 + H+ + L-cystathionine + succinate => L-cysteine + O-succinyl-L-homoserine in the cytoplasm. O-succinylhomoserine lyase (L-cysteine) (reversible) (EC 4.4.1.1), encoded by RHTO_01498. Rhea 20397; KEGG R03260;R02508; MetaNetX MNXR104380;MNXR107552. Included by getModelFromHomology
- 0.175344 prot_M7WT61 + L-cysteine + O-succinyl-L-homoserine => H+ + L-cystathionine + succinate in the cytoplasm. O-succinylhomoserine lyase (L-cysteine) (EC 4.4.1.1), encoded by RHTO_02122. Rhea 20397; KEGG R03260;R02508; MetaNetX MNXR104380;MNXR107552. Included by getModelFromHomology
- 0.175344 prot_M7WT61 + H+ + L-cystathionine + succinate => L-cysteine + O-succinyl-L-homoserine in the cytoplasm. O-succinylhomoserine lyase (L-cysteine) (reversible) (EC 4.4.1.1), encoded by RHTO_02122. Rhea 20397; KEGG R03260;R02508; MetaNetX MNXR104380;MNXR107552. Included by getModelFromHomology

Subsystem: Selenocompound metabolism